One subsystem of Model Exported from COBRA Toolbox (hongzhonglu/yeast_GEM_multi_omics_analysis), a genome-scale metabolic model of Saccharomyces cerevisiae S288C: 22 reactions and 19 genes.

1. aspartate kinase
   ATP + L-aspartate => 4-phospho-L-aspartate + ADP  (cytoplasm)
   Genes: HOM3 [YER052C]

2. aspartate-semialdehyde dehydrogenase
   4-phospho-L-aspartate + H+ + NADPH => L-aspartate 4-semialdehyde + NADP(+) + phosphate  (cytoplasm)
   Genes: HOM2 [YDR158W]

3. homoserine dehydrogenase (NADH)
   H+ + L-aspartate 4-semialdehyde + NADH => L-homoserine + NAD  (cytoplasm)
   Genes: HOM6 [YJR139C]

4. homoserine kinase
   ATP + L-homoserine => ADP + H+ + O-phospho-L-homoserine  (cytoplasm)
   Genes: THR1 [YHR025W]

5. threonine synthase
   H2O + O-phospho-L-homoserine => L-threonine + phosphate  (cytoplasm)
   Genes: THR4 [YCR053W]

6. homoserine dehydrogenase (NADP)
   H+ + L-aspartate 4-semialdehyde + NADPH => L-homoserine + NADP(+)  (cytoplasm)
   Genes: HOM6 [YJR139C]

7. L-allo-threonine dehydrogenase
   L-allothreonine + NADP(+) <=> H+ + L-2-amino-3-oxobutanoate + NADPH  (cytoplasm)
   Genes: ORA1 [YMR226C]

8. glycine C-acetyltransferase
   CoA + L-2-amino-3-oxobutanoate => acetyl-CoA + L-glycine  (cytoplasm)

9. glycine hydroxymethyltransferase
   L-serine + THF <=> 5,10-methylenetetrahydrofolate + H2O + L-glycine  (cytoplasm)
   Genes: SHM2 [YLR058C]
   Note: alternative MetaNetX ID MNXR124474 (PR #220)

10. L-2-amino-3-oxobutanoate decarboxylation (spontaneous)
   H+ + L-2-amino-3-oxobutanoate => aminoacetone + CO2  (cytoplasm)

11. Aminoacetone:oxygen oxidoreductase(deaminating)(flavin-containing)
   aminoacetone + H2O + oxygen => ammonium + hydrogen peroxide + methylglyoxal  (cytoplasm)

12. L-serine dehydrogenase
   L-serine + NADP(+) => H+ + L-alpha-formylglycine + NADPH  (cytoplasm)
   Genes: ORA1 [YMR226C]

13. glycine hydroxymethyltransferase
   L-serine + THF <=> 5,10-methylenetetrahydrofolate + H2O + L-glycine  (cytoplasm)
   Genes: SHM1 [YBR263W]
   Note: alternative MetaNetX ID MNXR124474 (PR #220)

14. glycine cleavage system
   L-glycine + NAD + THF => 5,10-methylenetetrahydrofolate + ammonium + CO2 + NADH  (cytoplasm)
   Genes: GCV3 [YAL044C] and GCV1 [YDR019C] and LPD1 [YFL018C] and GCV2 [YMR189W]

15. glycine-cleavage complex (lipoamide)
   dihydrolipoamide + NAD => H+ + lipoamide + NADH  (cytoplasm)
   Genes: (GCV3 [YAL044C] and GCV1 [YDR019C] and LPD1 [YFL018C] and GCV2 [YMR189W]) or (KGD2 [YDR148C] and LPD1 [YFL018C] and KGD1 [YIL125W])

16. phosphoglycerate dehydrogenase
   3-phosphonato-D-glycerate(3-) + NAD => 3-phospho-hydroxypyruvate + H+ + NADH  (cytoplasm)
   Genes: SER3 [YER081W] or SER33 [YIL074C]

17. phosphoserine transaminase
   3-phospho-hydroxypyruvate + L-glutamate => 2-oxoglutarate + 3-phospho-serine  (cytoplasm)
   Genes: SER1 [YOR184W]

18. phosphoglycerate dehydrogenase
   NAD + 2-hydroxyglutarate <=> 2-oxoglutarate + H+ + NADH  (cytoplasm)
   Genes: SER33 [YIL074C] or SER3 [YER081W]
   Note: metabolites observed in metabolomics data (PR #156)

19. phosphoserine phosphatase (L-serine)
   3-phospho-serine + H2O => L-serine + phosphate  (cytoplasm)
   Genes: SER2 [YGR208W]

20. cystathionine beta-synthase
   L-homocysteine + L-serine => H2O + L-cystathionine  (cytoplasm)
   Genes: CYS4 [YGR155W]

21. acid phosphatase / phosphotransferase
   H2O + O-phospho-L-threonine => L-threonine + phosphate  (cytoplasm)

22. D-O-Phosphoserine phosphohydrolase
   H2O + O-phosphonatooxy-D-serine(2-) <=> phosphate + D-Serine  (cytoplasm)

Subsystem: Glycine, serine and threonine metabolism